Pathway: Biosynthesis of cofactors - Janthinobacterium tructae (part 2 of 2)
KEGG pathway jas01240
Organism: Janthinobacterium tructae (Prokaryotes > Bacteria > Betaproteobacteria > Janthinobacterium)
Derived from the reference map by orthology, which does not show that the pathway is active here.

Adenine ribonucleotide biosynthesis, IMP => ADP,ATP (module M00049, complete in this genome)
3) AMP => ADP. ATP + AMP <=> 2 ADP (R00127, EC 2.7.4.3). Catalysed by adenylate kinase: FJQ89_24930.
4) ADP => ATP. ATP + NDP <=> ADP + Nucleoside triphosphate (R00331, EC 2.7.4.6). Catalysed by nucleoside-diphosphate kinase: FJQ89_11065.

Lipoic acid biosynthesis, plants and bacteria, octanoyl-ACP => dihydrolipoyl-E2/H (module M00881, complete in this genome)
1) Octanoyl-[acp] => [Lipoyl-carrier protein E2]-N6-octanoyl-L-lysine. Octanoyl-[acp] + Lipoyl-carrier protein E2 <=> [Lipoyl-carrier protein E2]-N6-octanoyl-L-lysine + Acyl-carrier protein (R12427, EC 2.3.1.181). Catalysed by lipoyl(octanoyl) transferase: lipB (FJQ89_18205).
2) [Lipoyl-carrier protein E2]-N6-octanoyl-L-lysine => Enzyme N6-(dihydrolipoyl)lysine. [Lipoyl-carrier protein E2]-N6-octanoyl-L-lysine + [Fe-S] cluster scaffold protein carrying a [4Fe-4S]2+ cluster + 2 S-Adenosyl-L-methionine + 2 Reduced [2Fe-2S] ferredoxin + 8 H+ <=> Enzyme N6-(dihydrolipoyl)lysine + [Fe-S] cluster scaffold protein + 2 Hydrogen sulfide + 4 Fe2+ + 2 L-Methionine + 2 5'-Deoxyadenosine + 2 Oxidized [2Fe-2S] ferredoxin (R12423, EC 2.8.1.8). Catalysed by lipoyl synthase: lipA (FJQ89_18200).
3) From the substrate of step 1: Octanoyl-[acp] => [Glycine cleavage system H]-N6-octanoyl-L-lysine. Octanoyl-[acp] + Glycine cleavage system H <=> [Glycine cleavage system H]-N6-octanoyl-L-lysine + Acyl-carrier protein (R12428, EC 2.3.1.181). Catalysed by lipoyl(octanoyl) transferase: lipB.
4) [Glycine cleavage system H]-N6-octanoyl-L-lysine => Dihydrolipoylprotein. [Glycine cleavage system H]-N6-octanoyl-L-lysine + [Fe-S] cluster scaffold protein carrying a [4Fe-4S]2+ cluster + 2 S-Adenosyl-L-methionine + 2 Reduced [2Fe-2S] ferredoxin + 8 H+ <=> Dihydrolipoylprotein + [Fe-S] cluster scaffold protein + 2 Hydrogen sulfide + 4 Fe2+ + 2 L-Methionine + 2 5'-Deoxyadenosine + 2 Oxidized [2Fe-2S] ferredoxin (R12424, EC 2.8.1.8). Catalysed by lipoyl synthase: lipA.

Glutathione biosynthesis, glutamate => glutathione (module M00118, complete in this genome)
1) L-Glutamate => gamma-L-Glutamyl-L-cysteine. ATP + L-Glutamate + L-Cysteine <=> ADP + Orthophosphate + gamma-L-Glutamyl-L-cysteine (R00894, EC 6.3.2.2). Catalysed by glutamate---cysteine ligase: FJQ89_19110, gshA (FJQ89_21670).
2) gamma-L-Glutamyl-L-cysteine => Glutathione. ATP + gamma-L-Glutamyl-L-cysteine + Glycine <=> ADP + Orthophosphate + Glutathione (R00497, EC 6.3.2.3). Catalysed by glutathione synthase: gshB (FJQ89_21675).

Pimeloyl-ACP biosynthesis, BioC-BioH pathway, malonyl-ACP => pimeloyl-ACP (module M00572, partly present)
1) Malonyl-[acyl-carrier protein] => Malonyl-[acp] methyl ester. S-Adenosyl-L-methionine + Malonyl-[acyl-carrier protein] <=> S-Adenosyl-L-homocysteine + Malonyl-[acp] methyl ester (R09543, EC 2.1.1.197). Catalysed by malonyl-CoA O-methyltransferase: FJQ89_22405.
2) Malonyl-[acp] methyl ester => 3-Ketoglutaryl-[acp] methyl ester. Malonyl-[acp] methyl ester + Malonyl-[acyl-carrier protein] <=> 3-Ketoglutaryl-[acp] methyl ester + CO2 + Acyl-carrier protein (R10115, EC 2.3.1.179). Catalysed by 3-oxoacyl-[acyl-carrier-protein] synthase II: fabF (FJQ89_09775).
3) 3-Ketoglutaryl-[acp] methyl ester => 3-Hydroxyglutaryl-[acp] methyl ester. 3-Ketoglutaryl-[acp] methyl ester + NADPH + H+ <=> 3-Hydroxyglutaryl-[acp] methyl ester + NADP+ (R10116, EC 1.1.1.100). Catalysed by 3-oxoacyl-[acyl-carrier protein] reductase: FJQ89_06185, fabG (FJQ89_09785), FJQ89_27540.
4) 3-Hydroxyglutaryl-[acp] methyl ester => Enoylglutaryl-[acp] methyl ester. 3-Hydroxyglutaryl-[acp] methyl ester <=> Enoylglutaryl-[acp] methyl ester + H2O (R10117, EC 4.2.1.59). Catalysed by 3-hydroxyacyl-[acyl-carrier-protein] dehydratase: fabZ (FJQ89_02220).
5) Enoylglutaryl-[acp] methyl ester => Glutaryl-[acp] methyl ester. Enoylglutaryl-[acp] methyl ester + NADPH + H+ <=> Glutaryl-[acp] methyl ester + NADP+ (R10118, EC 1.3.1.10). Catalysed by enoyl-[acyl-carrier protein] reductase I: fabI (FJQ89_09865), fabI (FJQ89_15025).
6) Glutaryl-[acp] methyl ester => 3-Ketopimeloyl-[acp] methyl ester. Glutaryl-[acp] methyl ester + Malonyl-[acyl-carrier protein] <=> 3-Ketopimeloyl-[acp] methyl ester + CO2 + Acyl-carrier protein (R10119, EC 2.3.1.179). Catalysed by 3-oxoacyl-[acyl-carrier-protein] synthase II: fabF.
7) 3-Ketopimeloyl-[acp] methyl ester => 3-Hydroxypimeloyl-[acp] methyl ester. 3-Ketopimeloyl-[acp] methyl ester + NADPH + H+ <=> 3-Hydroxypimeloyl-[acp] methyl ester + NADP+ (R10120, EC 1.1.1.100). Catalysed by 3-oxoacyl-[acyl-carrier protein] reductase: FJQ89_06185, fabG, FJQ89_27540.
8) 3-Hydroxypimeloyl-[acp] methyl ester => Enoylpimeloyl-[acp] methyl ester. 3-Hydroxypimeloyl-[acp] methyl ester <=> Enoylpimeloyl-[acp] methyl ester + H2O (R10121, EC 4.2.1.59). Catalysed by 3-hydroxyacyl-[acyl-carrier-protein] dehydratase: fabZ.
9) Enoylpimeloyl-[acp] methyl ester => Pimeloyl-[acyl-carrier protein] methyl ester. Enoylpimeloyl-[acp] methyl ester + NADPH + H+ <=> Pimeloyl-[acyl-carrier protein] methyl ester + NADP+ (R10122, EC 1.3.1.10). Catalysed by enoyl-[acyl-carrier protein] reductase I: fabI.
10) Pimeloyl-[acyl-carrier protein] methyl ester => Pimeloyl-[acyl-carrier protein]. Reaction R09725. No gene is listed for this step.

De novo pyrimidine biosynthesis, glutamine (+ PRPP) => UMP (module M00051, partly present)
1) L-Glutamine => Carbamoyl phosphate. 2 ATP + L-Glutamine + HCO3- + H2O <=> 2 ADP + Orthophosphate + L-Glutamate + Carbamoyl phosphate (R00575, EC 6.3.5.5). Catalysed by carbamoyl-phosphate synthase large subunit: carB (FJQ89_01035); carbamoyl-phosphate synthase small subunit: carA (FJQ89_01030).
2) Carbamoyl phosphate => N-Carbamoyl-L-aspartate. Carbamoyl phosphate + L-Aspartate <=> Orthophosphate + N-Carbamoyl-L-aspartate (R01397, EC 2.1.3.2). Catalysed by aspartate carbamoyltransferase catalytic subunit: FJQ89_14540.
3) N-Carbamoyl-L-aspartate => (S)-Dihydroorotate. (S)-Dihydroorotate + H2O <=> N-Carbamoyl-L-aspartate (R01993, EC 3.5.2.3). Catalysed by dihydroorotase: FJQ89_14535, pyrC (FJQ89_16835).
4) (S)-Dihydroorotate => Orotate. (S)-Dihydroorotate + Quinone <=> Orotate + Hydroquinone (R01868, EC 1.3.5.2). Catalysed by dihydroorotate dehydrogenase: FJQ89_12985.
5) Orotate + 5-Phospho-alpha-D-ribose 1-diphosphate => Orotidine 5'-phosphate. Orotidine 5'-phosphate + Diphosphate <=> Orotate + 5-Phospho-alpha-D-ribose 1-diphosphate (R01870, EC 2.4.2.10). Catalysed by orotate phosphoribosyltransferase: pyrE (FJQ89_21725).
6) Orotidine 5'-phosphate => UMP. Orotidine 5'-phosphate <=> UMP + CO2 (R00965, EC 4.1.1.23). Catalysed by orotidine-5'-phosphate decarboxylase: pyrF (FJQ89_23980).

Thiamine biosynthesis, prokaryotes, AIR (+ DXP/tyrosine) => TMP/TPP (module M00127, partly present)
1) Sulfur-carrier protein => Adenylyl-[sulfur-carrier protein]. Reaction R07459. No gene is listed for this step.
2) Adenylyl-[sulfur-carrier protein] => Thiocarboxy-[sulfur-carrier protein]. Reaction R07461. No gene is listed for this step.
3) New starting compound: L-Tyrosine => Iminoglycine. Reaction R10246. No gene is listed for this step.
4) 1-Deoxy-D-xylulose 5-phosphate + Iminoglycine + Thiocarboxy-[sulfur-carrier protein] => 2-[(2R,5Z)-2-Carboxy-4-methylthiazol-5(2H)-ylidene]ethyl phosphate. 1-Deoxy-D-xylulose 5-phosphate + Iminoglycine + Thiocarboxy-[sulfur-carrier protein] <=> 2-[(2R,5Z)-2-Carboxy-4-methylthiazol-5(2H)-ylidene]ethyl phosphate + Sulfur-carrier protein + 2 H2O (R10247, EC 2.8.1.10). Catalysed by thiazole synthase: FJQ89_22150, FJQ89_27150.
5) 2-[(2R,5Z)-2-Carboxy-4-methylthiazol-5(2H)-ylidene]ethyl phosphate => 2-(2-Carboxy-4-methylthiazol-5-yl)ethyl phosphate. Reaction R09977. No gene is listed for this step.
6) New starting compound: Aminoimidazole ribotide => 4-Amino-2-methyl-5-(phosphooxymethyl)pyrimidine. Aminoimidazole ribotide + S-Adenosyl-L-methionine <=> 4-Amino-2-methyl-5-(phosphooxymethyl)pyrimidine + 5'-Deoxyadenosine + L-Methionine + Formate + CO (R03472, EC 4.1.99.17). Catalysed by phosphomethylpyrimidine synthase: thiC (FJQ89_22140).
7) 4-Amino-2-methyl-5-(phosphooxymethyl)pyrimidine => 4-Amino-5-hydroxymethyl-2-methylpyrimidine diphosphate. ATP + 4-Amino-2-methyl-5-(phosphooxymethyl)pyrimidine <=> ADP + 4-Amino-5-hydroxymethyl-2-methylpyrimidine diphosphate (R04509, EC 2.7.4.7). Catalysed by hydroxymethylpyrimidine/phosphomethylpyrimidine kinase: FJQ89_14595, FJQ89_22155.
8) 4-Amino-5-hydroxymethyl-2-methylpyrimidine diphosphate + 2-(2-Carboxy-4-methylthiazol-5-yl)ethyl phosphate => Thiamin monophosphate. 4-Amino-5-hydroxymethyl-2-methylpyrimidine diphosphate + 2-(2-Carboxy-4-methylthiazol-5-yl)ethyl phosphate <=> Thiamin monophosphate + Diphosphate + CO2 (R10712, EC 2.5.1.3). Catalysed by thiamine-phosphate pyrophosphorylase: FJQ89_22160.
9) Thiamin monophosphate => Thiamin diphosphate. ATP + Thiamin monophosphate <=> ADP + Thiamin diphosphate (R00617, EC 2.7.4.16). Catalysed by thiamine-monophosphate kinase: thiL (FJQ89_15540).

NAD biosynthesis, tryptophan => quinolinate => NAD (module M00912, partly present)
1) L-Tryptophan => L-Formylkynurenine. L-Tryptophan + Oxygen <=> L-Formylkynurenine (R00678, EC 1.13.11.11). Catalysed by tryptophan 2,3-dioxygenase: kynA (FJQ89_27460).
2) L-Formylkynurenine => L-Kynurenine. Reaction R01959. No gene is listed for this step.
3) L-Kynurenine => 3-Hydroxy-L-kynurenine. Reaction R01960. No gene is listed for this step.
4) 3-Hydroxy-L-kynurenine => 3-Hydroxyanthranilate. 3-Hydroxy-L-kynurenine + H2O <=> 3-Hydroxyanthranilate + L-Alanine (R02668, EC 3.7.1.3). Catalysed by kynureninase: kynU (FJQ89_27465).
5) 3-Hydroxyanthranilate => 2-Amino-3-carboxymuconate semialdehyde. Reaction R02665. No gene is listed for this step.
6) 2-Amino-3-carboxymuconate semialdehyde => Quinolinate. Quinolinate + H2O <=> 2-Amino-3-carboxymuconate semialdehyde (R04293). Non-enzymatic.
7) Quinolinate => Nicotinate D-ribonucleotide. Reaction R03348 (FJQ89_05495), as in step 3 of module M00115.
8) Nicotinate D-ribonucleotide => Deamino-NAD+. Reaction R03005 (nadD), as in step 4 of module M00115.
9) Deamino-NAD+ => NAD+. Reaction R00257 (FJQ89_18485, FJQ89_27045), as in step 5 of module M00115.

Pyridoxal phosphate biosynthesis, erythrose-4P => pyridoxal-P (module M00124, partly present)
1) D-Erythrose 4-phosphate <=> 4-Phospho-D-erythronate. Reaction R01825. No gene is listed for this step.
2) 4-Phospho-D-erythronate <=> 2-Oxo-3-hydroxy-4-phosphobutanoate. Reaction R04210. No gene is listed for this step.
3) 2-Oxo-3-hydroxy-4-phosphobutanoate <=> O-Phospho-4-hydroxy-L-threonine. O-Phospho-4-hydroxy-L-threonine + 2-Oxoglutarate <=> 2-Oxo-3-hydroxy-4-phosphobutanoate + L-Glutamate (R05085, EC 2.6.1.52). Catalysed by phosphoserine aminotransferase: serC (FJQ89_24625).
4) O-Phospho-4-hydroxy-L-threonine => 2-Amino-3-oxo-4-phosphonooxybutyrate. O-Phospho-4-hydroxy-L-threonine + NAD+ <=> 2-Amino-3-oxo-4-phosphonooxybutyrate + NADH + H+ (R05681, EC 1.1.1.262). Catalysed by 4-hydroxythreonine-4-phosphate dehydrogenase: pdxA (FJQ89_16445).
5) 2-Amino-3-oxo-4-phosphonooxybutyrate => 3-Amino-2-oxopropyl phosphate. 2-Amino-3-oxo-4-phosphonooxybutyrate <=> 3-Amino-2-oxopropyl phosphate + CO2 (R07406, EC 1.1.1.262). Catalysed by 4-hydroxythreonine-4-phosphate dehydrogenase: pdxA.
6) 3-Amino-2-oxopropyl phosphate => Pyridoxine phosphate. 3-Amino-2-oxopropyl phosphate + 1-Deoxy-D-xylulose 5-phosphate <=> Pyridoxine phosphate + Orthophosphate + 2 H2O (R05838, EC 2.6.99.2). Catalysed by pyridoxine 5-phosphate synthase: pdxJ (FJQ89_09720), FJQ89_13950.
7) Pyridoxine phosphate => Pyridoxal phosphate. Reaction R00278. No gene is listed for this step.

C1-unit interconversion, prokaryotes (module M00140, partly present)
1) Tetrahydrofolate => 5,10-Methylenetetrahydrofolate. 5,10-Methylenetetrahydrofolate + Glycine + H2O <=> Tetrahydrofolate + L-Serine (R00945, EC 2.1.2.1). Catalysed by glycine hydroxymethyltransferase: FJQ89_25875.
2) 5,10-Methylenetetrahydrofolate <=> 5,10-Methenyltetrahydrofolate. 5,10-Methylenetetrahydrofolate + NADP+ <=> 5,10-Methenyltetrahydrofolate + NADPH (R01220, EC 1.5.1.5). Catalysed by methylenetetrahydrofolate dehydrogenase (NADP+) / methenyltetrahydrofolate cyclohydrolase: folD (FJQ89_13255).
3) 5,10-Methenyltetrahydrofolate <=> 10-Formyltetrahydrofolate. 5,10-Methenyltetrahydrofolate + H2O <=> 10-Formyltetrahydrofolate + H+ (R01655, EC 3.5.4.9). Catalysed by methylenetetrahydrofolate dehydrogenase (NADP+) / methenyltetrahydrofolate cyclohydrolase: folD.
4) 10-Formyltetrahydrofolate => Tetrahydrofolate. Reaction R00943. No gene is listed for this step.

Pantothenate biosynthesis, valine/L-aspartate => pantothenate (module M00119, partly present)
1) L-Valine <=> 3-Methyl-2-oxobutanoic acid. L-Valine + 2-Oxoglutarate <=> 3-Methyl-2-oxobutanoic acid + L-Glutamate (R01214, EC 2.6.1.42). Catalysed by branched-chain amino acid aminotransferase: FJQ89_01180.
2) 3-Methyl-2-oxobutanoic acid => 2-Dehydropantoate. 5,10-Methylenetetrahydrofolate + 3-Methyl-2-oxobutanoic acid + H2O <=> Tetrahydrofolate + 2-Dehydropantoate (R01226, EC 2.1.2.11). Catalysed by 3-methyl-2-oxobutanoate hydroxymethyltransferase: panB (FJQ89_15840).
3) 2-Dehydropantoate => (R)-Pantoate. Reaction R02472. No gene is listed for this step.
4) New starting compound: L-Aspartate => beta-Alanine. Reaction R00489. No gene is listed for this step.
5) (R)-Pantoate + beta-Alanine => Pantothenate. ATP + (R)-Pantoate + beta-Alanine <=> AMP + Diphosphate + Pantothenate (R02473, EC 6.3.2.1). Catalysed by pantoate--beta-alanine ligase: FJQ89_27550.

Further reactions
- Uroporphyrinogen III => Precorrin 2. 2 S-Adenosyl-L-methionine + Uroporphyrinogen III <=> 2 S-Adenosyl-L-homocysteine + Precorrin 2 (R03194, EC 2.1.1.107). Catalysed by uroporphyrin-III C-methyltransferase: cobA (FJQ89_01505), cobA (FJQ89_25390); uroporphyrin-III C-methyltransferase: FJQ89_27020.
- Sirohydrochlorin => Cobalt-sirohydrochlorin. Sirohydrochlorin + Cobalt ion <=> Cobalt-sirohydrochlorin + 2 H+ (R05807, EC 4.99.1.3). Catalysed by sirohydrochlorin cobaltochelatase: FJQ89_25375.
- 1,4-Dihydroxy-2-naphthoyl-CoA => 1,4-Dihydroxy-2-naphthoate. 1,4-Dihydroxy-2-naphthoyl-CoA + H2O <=> 1,4-Dihydroxy-2-naphthoate + CoA (R07262, EC 3.1.2.28). Catalysed by 1,4-dihydroxy-2-naphthoyl-CoA hydrolase: FJQ89_04180.
- Hydrogenobyrinate a,c diamide => Cob(II)yrinate a,c diamide. Hydrogenobyrinate a,c diamide + Cobalt ion + ATP + H2O <=> Cob(II)yrinate a,c diamide + Orthophosphate + ADP + H+ (R05227, EC 6.6.1.2). Catalysed by cobaltochelatase CobS: FJQ89_27210; cobaltochelatase CobT: FJQ89_27205.
- Demethylmenaquinol => Menaquinol. Demethylmenaquinol + S-Adenosyl-L-methionine <=> Menaquinol + S-Adenosyl-L-homocysteine (R09736, EC 2.1.1.163). Catalysed by demethylmenaquinone methyltransferase / 2-methoxy-6-polyprenyl-1,4-benzoquinol methylase: ubiE.
- Coproporphyrin III => Fe-coproporphyrin III. Fe-coproporphyrin III + 2 H+ <=> Coproporphyrin III + Fe2+ (R11329, EC 4.99.1.9). Catalysed by protoporphyrin/coproporphyrin ferrochelatase: FJQ89_15970.
- D-Glucose 1-phosphate => UDP-glucose. UTP + D-Glucose 1-phosphate <=> Diphosphate + UDP-glucose (R00289, EC 2.7.7.9). Catalysed by UTP--glucose-1-phosphate uridylyltransferase: galU (FJQ89_02135).
- UDP-glucose => UDP-glucuronate. UDP-glucose + H2O + 2 NAD+ <=> UDP-glucuronate + 2 NADH + 2 H+ (R00286, EC 1.1.1.22). Catalysed by UDPglucose 6-dehydrogenase: FJQ89_24675.
- L-Gulonate => L-Gulono-1,4-lactone. L-Gulono-1,4-lactone + H2O <=> L-Gulonate (R02933, EC 3.1.1.17). Catalysed by gluconolactonase: FJQ89_24525.
- Thiamin monophosphate => Thiamine. Thiamin monophosphate + H2O <=> Thiamine + Orthophosphate (R02135, EC 3.1.3.1). Catalysed by alkaline phosphatase: FJQ89_21935, FJQ89_21940.
- 3-Aminopropanal => beta-Alanine. 3-Aminopropanal + NAD+ + H2O <=> beta-Alanine + NADH + H+ (R00904, EC 1.2.1.3). Catalysed by aldehyde dehydrogenase (NAD+): FJQ89_23005.
- 8-Amino-7-(carboxyamino)nonanoate => Dethiobiotin. 8-Amino-7-(carboxyamino)nonanoate + ATP <=> Dethiobiotin + ADP + Orthophosphate (R12934, EC 6.3.3.3). Catalysed by dethiobiotin synthetase: bioD.
- Chorismate => 4-Amino-4-deoxychorismate. Chorismate + L-Glutamine <=> 4-Amino-4-deoxychorismate + L-Glutamate (R01716, EC 2.6.1.85). Catalysed by para-aminobenzoate synthetase / 4-amino-4-deoxychorismate lyase: pabB (FJQ89_18890).
- 4-Amino-4-deoxychorismate => 4-Aminobenzoate. 4-Amino-4-deoxychorismate <=> 4-Aminobenzoate + Pyruvate (R05553, EC 4.1.3.38). Catalysed by para-aminobenzoate synthetase / 4-amino-4-deoxychorismate lyase: pabB.
- Phylloquinone => Phylloquinol. Phylloquinone + NADH + H+ <=> Phylloquinol + NAD+ (R03816, EC 1.6.5.2). Catalysed by NAD(P)H dehydrogenase (quinone): FJQ89_09590; NAD(P)H dehydrogenase (quinone): wrbA (FJQ89_07540); NAD(P)H dehydrogenase (quinone): FJQ89_00080.
- Heme => Heme O. Heme + H2O + trans,trans-Farnesyl diphosphate <=> Heme O + Diphosphate (R07411, EC 2.5.1.141). Catalysed by heme o synthase: FJQ89_22455.
- Heme O => Heme A. Heme O + H2O + 2 Acceptor <=> Heme A + 2 Reduced acceptor (R07412, EC 1.17.99.9). Catalysed by heme a synthase: FJQ89_22450.
- GTP => 7,8-Dihydroneopterin 3'-triphosphate. GTP + H2O <=> 7,8-Dihydroneopterin 3'-triphosphate + Formate (R00424, EC 3.5.4.16). Catalysed by GTP cyclohydrolase IA: FJQ89_06485, folE; GTP cyclohydrolase IB: FJQ89_06350.
- 7,8-Dihydroneopterin 3'-triphosphate => 6-Pyruvoyltetrahydropterin. 7,8-Dihydroneopterin 3'-triphosphate <=> 6-Pyruvoyltetrahydropterin + Triphosphate (R04286, EC 4.2.3.12). Catalysed by 6-pyruvoyltetrahydropterin/6-carboxytetrahydropterin synthase: queD (FJQ89_05690).
- 4-Methyl-5-(2-phosphooxyethyl)thiazole + 4-Amino-5-hydroxymethyl-2-methylpyrimidine diphosphate => Thiamin monophosphate. 4-Amino-5-hydroxymethyl-2-methylpyrimidine diphosphate + 4-Methyl-5-(2-phosphooxyethyl)thiazole <=> Diphosphate + Thiamin monophosphate (R03223, EC 2.5.1.3). Catalysed by thiamine-phosphate pyrophosphorylase: FJQ89_22160.
- Menaquinone => Menaquinol. Menaquinone + H+ + NADH <=> Menaquinol + NAD+ (R02964, EC 1.6.5.2). Catalysed by NAD(P)H dehydrogenase (quinone): FJQ89_09590; NAD(P)H dehydrogenase (quinone): wrbA; NAD(P)H dehydrogenase (quinone): FJQ89_00080.
- NAD+ => NADP+. ATP + NAD+ <=> ADP + NADP+ (R00104, EC 2.7.1.23). Catalysed by NAD+ kinase: FJQ89_15980.
- Dihydrofolate <=> Folate. Dihydrofolate + NAD+ <=> Folate + NADH + H+ (R02235, EC 1.5.1.3). Catalysed by dihydrofolate reductase: FJQ89_07650.
- Folate => Tetrahydrofolate. Tetrahydrofolate + 2 NAD+ <=> Folate + 2 NADH + 2 H+ (R00937, EC 1.5.1.3). Catalysed by dihydrofolate reductase: FJQ89_07650.
- Tetrahydrofolate <=> THF-L-glutamate. ATP + Tetrahydrofolate + L-Glutamate <=> ADP + Orthophosphate + THF-L-glutamate (R00942, EC 6.3.2.17). Catalysed by dihydrofolate synthase / folylpolyglutamate synthase: folC.
- Folate => Tetrahydrofolate. Tetrahydrofolate + 2 NADP+ <=> Folate + 2 NADPH + 2 H+ (R00940, EC 1.5.1.3). Catalysed by dihydrofolate reductase: FJQ89_07650.
- Dihydrofolate <=> Folate. Dihydrofolate + NADP+ <=> Folate + NADPH + H+ (R02236, EC 1.5.1.3). Catalysed by dihydrofolate reductase: FJQ89_07650.
- 4-Amino-5-hydroxymethyl-2-methylpyrimidine => 4-Amino-2-methyl-5-(phosphooxymethyl)pyrimidine. ATP + 4-Amino-5-hydroxymethyl-2-methylpyrimidine <=> ADP + 4-Amino-2-methyl-5-(phosphooxymethyl)pyrimidine (R03471, EC 2.7.1.49). Catalysed by hydroxymethylpyrimidine/phosphomethylpyrimidine kinase: FJQ89_14595, FJQ89_22155.
- Enzyme N6-(dihydrolipoyl)lysine <=> Enzyme N6-(lipoyl)lysine. Enzyme N6-(dihydrolipoyl)lysine + NAD+ <=> Enzyme N6-(lipoyl)lysine + NADH + H+ (R07618, EC 1.8.1.4). Catalysed by dihydrolipoyl dehydrogenase: lpdA (FJQ89_11150), lpdA (FJQ89_13240), FJQ89_17550.
- L-Methionine => S-Adenosyl-L-methionine. Orthophosphate + Diphosphate + S-Adenosyl-L-methionine <=> ATP + L-Methionine + H2O (R00177, EC 2.5.1.6). Catalysed by S-adenosylmethionine synthetase: FJQ89_19810.
- Nicotinate => Nicotinate D-ribonucleotide. Nicotinate D-ribonucleotide + Diphosphate + ADP + Orthophosphate <=> Nicotinate + 5-Phospho-alpha-D-ribose 1-diphosphate + ATP + H2O + H+ (R01724, EC 6.3.4.21). Catalysed by nicotinate phosphoribosyltransferase: pncB (FJQ89_24455).
- Cob(I)alamin => Cobamide coenzyme. ATP + Cob(I)alamin <=> Triphosphate + Cobamide coenzyme (R01492, EC 2.5.1.17). Catalysed by cob(I)alamin adenosyltransferase: FJQ89_22270; cob(I)alamin adenosyltransferase: cobO.
- 3-(4-Hydroxyphenyl)pyruvate => Homogentisate. 3-(4-Hydroxyphenyl)pyruvate + Oxygen <=> Homogentisate + CO2 (R02521, EC 1.13.11.27). Catalysed by 4-hydroxyphenylpyruvate dioxygenase: hppD (FJQ89_19865).
- L-Cysteine => [Enzyme]-S-sulfanylcysteine. [Enzyme]-cysteine + L-Cysteine <=> [Enzyme]-S-sulfanylcysteine + L-Alanine (R07460, EC 2.8.1.7). Catalysed by cysteine desulfurase: FJQ89_10715, FJQ89_20055.
- 7,8-Dihydrobiopterin => Tetrahydrobiopterin. Tetrahydrobiopterin + NADP+ <=> 7,8-Dihydrobiopterin + NADPH + H+ (R11765, EC 1.5.1.3). Catalysed by dihydrofolate reductase: FJQ89_07650.
- THF-polyglutamate <=> THF-polyglutamate. ATP + THF-polyglutamate(n) + L-Glutamate <=> ADP + Orthophosphate + THF-polyglutamate(n+1) (R04241, EC 6.3.2.17). Catalysed by dihydrofolate synthase / folylpolyglutamate synthase: folC.

Other genes on the map
- FJQ89_00330: sterol-binding protein [K24843]

Modules complete in this genome
- Riboflavin biosynthesis, plants and bacteria, GTP => riboflavin/FMN/FAD (M00125)
- Tetrahydrofolate biosynthesis, GTP => THF (M00126)
- Adenine ribonucleotide biosynthesis, IMP => ADP,ATP (M00049)
- Pyrimidine ribonucleotide biosynthesis, UMP => UDP/UTP,CDP/CTP (M00052)
- NAD biosynthesis, aspartate => quinolinate => NAD (M00115)
- Ubiquinone biosynthesis, prokaryotes, chorismate (+ polyprenyl-PP) => ubiquinol (M00117)
- Glutathione biosynthesis, glutamate => glutathione (M00118)
- Coenzyme A biosynthesis, pantothenate => CoA (M00120)
- Heme biosynthesis, plants and bacteria, glutamate => heme (M00121)
- Cobalamin biosynthesis, cobyrinate a,c-diamide => cobalamin (M00122)
- Biotin biosynthesis, pimeloyl-ACP/CoA => biotin (M00123)
- Lipoic acid biosynthesis, plants and bacteria, octanoyl-ACP => dihydrolipoyl-E2/H (M00881)
- Molybdenum cofactor biosynthesis, GTP => molybdenum cofactor (M00880)
- Ubiquinone biosynthesis, O2-independent, prokaryotes, chorismate (+ polyprenyl-PP) => ubiquinol (M00989)
